De Novo Triacylglycerol Biosynthesis TG(i-20:0/10:0/i-19:0) (SMP0147507, PW149176)

Organism: Mus musculus
Category: Metabolite Pathway / Metabolic
Propagated by homology from PW040766

Summary
A triglyceride (TG, triacylglycerol, TAG, or triacylglyceride) is an ester derived from glycerol and three fatty acids. Triglycerides are the main constituents of body fat in humans and other animals, as well as vegetable fat. They are also present in the blood to enable the bidirectional transference of adipose fat and blood glucose from the liver, and are a major component of human skin oils. (Wikipedia) De novo biosynthesis of triglycerides is also known as the phosphatidic acid pathway, and it is mainly associated with the liver and adipose tissue. All membrane-localized enzymes are coloured dark green in the image. First, dihydroxyacetone phosphate (or glycerone phosphate) from glycolysis is used by the cytosolic enzyme glycerol-3-phosphate dehydrogenase [NAD(+)] to synthesize sn-glycerol 3-phosphate. Second, the mitochondrial outer membrane enzyme glycerol-3-phosphate acyltransferase esterifies an acyl-group to the sn-1 position of sn-glycerol 3-phosphate to form 1-acyl-sn-glycerol 3-phosphate (lysophosphatidic acid or LPA). The next three steps are localized to the endoplasmic reticulum membrane. The enzyme 1-acyl-sn-glycerol-3-phosphate acyltransferase converts LPA into phosphatidic acid (1,2-diacyl-sn-glycerol 3-phosphate) by esterifying an acyl-group to the sn-2 position of the glycerol backbone. Next, magnesium-dependent phosphatidate phosphatase catalyzes the conversion of phosphatidic acid into diacylglycerol. Last, the enzyme diacylglycerol O-acyltransferase synthesizes triacylglycerol from diacylglycerol and a fatty acyl-CoA.

Reactions among these elements
1. Dihydroxyacetone phosphate + NADH => Glycerol 3-phosphate + NAD; catalysed by Glycerol-3-phosphate dehydrogenase [NAD(+)], cytoplasmic (Gpd1)
2. Isoeicosanoyl-CoA + Glycerol 3-phosphate => Coenzyme A + LysoPA(i-20:0/0:0); catalysed by Glycerol-3-phosphate acyltransferase (Gpam)
3. LysoPA(i-20:0/0:0) + Decanoyl-CoA => Coenzyme A + PA(i-20:0/10:0); catalysed by 1-Acyl-sn-glycerol-3-phosphate acyltransferase
4. PA(i-20:0/10:0) + Water => DG(i-20:0/10:0/0:0) + Phosphate; catalysed by Phosphatidate phosphatase
5. DG(i-20:0/10:0/0:0) + Isononadecanoyl-CoA => TG(i-20:0/10:0/i-19:0) + Coenzyme A; catalysed by Diacylglycerol O-acyltransferase

Proteins
Glycerol-3-phosphate dehydrogenase [NAD(+)], cytoplasmic (Gpd1, P13707)

Metabolites
Coenzyme A; Decanoyl-CoA; DG(i-20:0/10:0/0:0); Dihydroxyacetone phosphate; Glycerol 3-phosphate; Hydrogen Ion; Isoeicosanoyl-CoA; Isononadecanoyl-CoA; LysoPA(i-20:0/0:0); NAD; NADH; PA(i-20:0/10:0); Phosphate; TG(i-20:0/10:0/i-19:0); Water

References
PMID 3027100, PMID 3755721, PMID 3015943, PMID 1721057, PMID 16682971, PMID 16141072, PMID 9299423, PMID 14656967, PMID 15367102, PMID 11792863, PMID 11138012, PMID 9789033